Vitamin B6 metabolism in an organism or community that the file does not name
Subsystem of iPN730 (itsamit/Lachancea-kluyveri), a genome-scale metabolic model of an organism or community that the file does not name. It holds 4 reactions and 3 genes.
The model file names no subsystems; reactions are grouped by the subsystem or pathway that their identifiers have in BiGG, VMH, KEGG or MetaCyc, so a group may be only a fragment of its pathway.

reaction | equation | compartment | EC | gene rule | PMID
rxn01252_c0: pyridoxine oxidase | O2 + Pyridoxol ⇌ H2O2 + Pyridoxal | cytosol | 1.1.3.12, 1.4.3.5 | PCCGCIGL_02795 | -
rxn00209_c0: pyridoxine 5 phosphate oxidase | O2 + Pyridoxine_phosphate ⇌ H2O2 + Pyridoxal_phosphate | cytosol | 1.4.3.5 | PCCGCIGL_02795 | -
rxn03445_c0: O-Phospho-4-hydroxy-L-threonine:2-oxoglutarate aminotransferase | L_Glutamate + 2 Oxo 3 hydroxy 4 phosphobutanoate ⇌ 2_Oxoglutarate + 4 Phosphonooxy threonine | cytosol | 2.6.1.52 | PCCGCIGL_00493 | -
rxn03446_c0: 4 Hydroxy L threonine synthase | H2O + 4 Phosphonooxy threonine → 4 Hydroxy L threonine + Phosphate | cytosol | 4.2.3.1 | PCCGCIGL_00103 | -